Model Exported from COBRA Toolbox (hongzhonglu/yeast_GEM_multi_omics_analysis): Arginine biosynthesis
Organism: Saccharomyces cerevisiae S288C
9 reactions and 8 genes.

1. N-acteylglutamate synthase
   acetyl-CoA + L-glutamate <-> CoA + H+ + N-acetyl-L-glutamate  (cytoplasm)
   Genes: ARG2 [YJL071W] or ARG7 [YMR062C]

2. acetylglutamate kinase
   ATP + N-acetyl-L-glutamate -> ADP + N-acetyl-L-gamma-glutamyl phosphate  (cytoplasm)
   Genes: ARG56 [YER069W]

3. N-acetyl-g-glutamyl-phosphate reductase
   H+ + N-acetyl-L-gamma-glutamyl phosphate + NADPH -> 2-acetamido-5-oxopentanoate + NADP(+) + phosphate  (cytoplasm)
   Genes: ARG56 [YER069W]

4. acteylornithine transaminase
   2-acetamido-5-oxopentanoate + L-glutamate -> 2-oxoglutarate + N(2)-acetyl-L-ornithine  (cytoplasm)
   Genes: ARG8 [YOL140W]

5. ornithine transacetylase
   L-glutamate + N(2)-acetyl-L-ornithine -> N-acetyl-L-glutamate + ornithine  (cytoplasm)
   Genes: ARG7 [YMR062C]

6. arginase
   H2O + L-arginine -> ornithine + urea  (cytoplasm)
   Genes: CAR1 [YPL111W]

7. ornithine carbamoyltransferase
   carbamoyl phosphate + ornithine -> H+ + L-citrulline + phosphate  (cytoplasm)
   Genes: ARG3 [YJL088W]

8. argininosuccinate synthase
   ATP + L-aspartate + L-citrulline <-> (N(omega)-L-arginino)succinic acid + AMP + diphosphate + H+  (cytoplasm)
   Genes: ARG1 [YOL058W]
   Note: MetaNetX ID curated (PR #220)

9. argininosuccinate lyase
   (N(omega)-L-arginino)succinic acid <-> fumarate + L-arginine  (cytoplasm)
   Genes: ARG4 [YHR018C]
   Note: MetaNetX ID curated (PR #220)

Genes: ARG56, ARG8, CAR1, ARG4, ARG1, ARG2, ARG7, ARG3